One subsystem of blankName (QuantitativeBiology/ai-hackathon-humangem), a genome-scale metabolic model of Homo sapiens: 8 reactions and 9 genes.

- (13Z)-eicosenoyl-CoA + FAD → FADH2 + trans,cis-2,13-eicosadienoyl-CoA in the peroxisome. MAR03356 (EC 1.3.3.6), encoded by ACOX3 or ACOX1.
- H2O + trans,cis-2,13-eicosadienoyl-CoA → 3(S)-hydroxy-13-cis-eicosenoyl-CoA in the peroxisome. MAR03357 (EC 4.2.1.17), encoded by HADHA and EHHADH and ECI1 and ECI2.
- 3(S)-hydroxy-13-cis-eicosenoyl-CoA + NAD+ → 3-oxo-13-cis-eicosenoyl-CoA + H+ + NADH in the peroxisome. MAR03358 (EC 1.1.1.35, 1.1.1.211), encoded by ACAA1 and EHHADH and HSD17B4.
- 3-oxo-13-cis-eicosenoyl-CoA + CoA → acetyl-CoA + cis-vaccenoyl-CoA in the peroxisome. MAR03359 (EC 2.3.1.16), encoded by ACAA1 and MYO5B.
- cis-vaccenoyl-CoA + FAD → FADH2 + trans,cis-octadeca-2,11-dienoyl-CoA in the peroxisome. MAR03360 (EC 1.3.3.6), encoded by ACOX3 or ACOX1.
- H2O + trans,cis-octadeca-2,11-dienoyl-CoA → (S)-3-hydroxy-11-cis-octadecenoyl-CoA in the peroxisome. MAR03361 (EC 4.2.1.17), encoded by HADHA and EHHADH and ECI1 and ECI2.
- (S)-3-hydroxy-11-cis-octadecenoyl-CoA + NAD+ → 3-oxo-11-cis-octadecenoyl-CoA + H+ + NADH in the peroxisome. MAR03362 (EC 1.1.1.35, 1.1.1.211), encoded by ACAA1 and EHHADH and HSD17B4.
- 3-oxo-11-cis-octadecenoyl-CoA + CoA → acetyl-CoA + palmitoleoyl-CoA in the peroxisome. MAR03363 (EC 2.3.1.16), encoded by ACAA1 and MYO5B.

Subsystem: Beta oxidation of unsaturated fatty acids (n-7) (peroxisomal)